# Sulfur relay system - Methanococcus maripaludis C7
KEGG pathway mmz04122
Organism: Methanococcus maripaludis C7 (Prokaryotes > Archaea > Methanobacteriota > Methanococcus)
Projected from a reference pathway through KEGG orthologs, so not all of it need apply to this organism.
Class: Genetic Information Processing > Folding, sorting and degradation

Ubiquitin and ubiquitin-like proteins (Ubls) are signalling messengers that control many cellular functions, such as cell proliferation, apoptosis, and DNA repair. It is suggested that Ub-protein modification evolved from prokaryotic sulfurtransfer systems. Molybdenum cofactor (Moco) and thiamin are sulfur-containing cofactors whose biosynthesis includes a key sulfur transfer step that uses unique sulfur carrier proteins, MoaD and ThiS. Ubiquitin, MoaD, and ThiS are all structurally related proteins whose C-termini are activated through adenylation by homologous E1-like enzymes. s2T biosynthesis may share similar chemistry with Moco and thiamin synthesis. In Saccharomyces cerevisiae, Urm1 and Uba4 function as part of a ubl protein conjugation system, though they have sequence homology to bacterial sulfur-transfer enzymes and the ability to function in sulfur transfer.

Interactions and regulation (reference wiring, genes placed by orthology)
- MmarC7_0602 [moaD] binds MmarC7_0480 [moeB].
- MmarC7_0602 [moaD] activates MmarC7_0481 [MOCS2B].

Genes
- MmarC7_1310: SirA family protein [K04085; EC 2.8.1.-]
- MmarC7_0481: molybdopterin biosynthesis MoaE protein [K03635; EC 2.8.1.12]
- MmarC7_1590: putative molybdenum cofactor biosynthesis protein A [K03639; EC 4.1.99.22]
- MmarC7_0602: thiamineS protein [K03636]
- MmarC7_0480: UBA/THIF-type NAD/FAD binding protein [K21029; EC 2.7.7.80]
- MmarC7_0319: molybdenum cofactor biosynthesis protein C [K03637; EC 4.6.1.17]
- MmarC7_0729: molybdenum cofactor synthesis domain [K03638; EC 2.7.7.75]
- MmarC7_0599: thiamine biosynthesis/tRNA modification protein ThiI [K03151; EC 2.8.1.4]
- MmarC7_1681: thiamineS protein [K03154]
